Path2Models BMID000000141319: Folate biosynthesis
Organism: Staphylococcus aureus (strain Newman)
23 reactions and 17 genes.
The model assigns no subsystems; reactions are grouped by the KEGG pathway of their KEGG reaction, so a group may be only a fragment of its pathway. Arrows are two-way because the pipeline did not curate directions.

reaction | equation | compartment | EC | gene rule | PMID
dihydrofolate:NAD+ oxidoreductase | H(+) + NADH(2-) + folate ⇌ dihydrofolate(2-) + NAD(+) | intracellular | 1.5.1.3 | NWMN_1337 | -
5,6,7,8-tetrahydrofolate:NAD+ oxidoreductase | H(+) + NADH(2-) + dihydrofolate(2-) ⇌ (6S)-5,6,7,8-tetrahydrofolate + NAD(+) | intracellular | 1.5.1.3 | NWMN_1337 | -
5,6,7,8-tetrahydrofolate:NAD+ oxidoreductase | 2 H(+) + 2 NADH(2-) + folate ⇌ (6S)-5,6,7,8-tetrahydrofolate + 2 NAD(+) | intracellular | 1.5.1.3 | NWMN_1337 | -
5,6,7,8-tetrahydrofolate:NADP+ oxidoreductase | H(+) + dihydrofolate(2-) + NADPH ⇌ NADP(+) + (6S)-5,6,7,8-tetrahydrofolate | intracellular | 1.5.1.3 | NWMN_1337 | -
dihydrofolate:NADP+ oxidoreductase | H(+) + NADPH + folate ⇌ dihydrofolate(2-) + NADP(+) | intracellular | 1.5.1.3 | NWMN_1337 | -
7,8-dihydropteroate:L-glutamate ligase (ADP-forming) | H(+) + dihydrofolate(2-) + ADP + phosphate ⇌ ATP + L-glutamate + 7,8-dihydropteroate | intracellular | 6.3.2.12, 6.3.2.17 | NWMN_1557 | -
2-amino-4-hydroxy-6-hydroxymethyl-7,8-dihydropteridine-diphosphate:4-aminobenzoate 2-amino-4-hydroxydihydropteridine-6-methenyltransferase | 2-Amino-4-hydroxy-6-hydroxymethyl-7,8-dihydropteridine diphosphate + 4-aminobenzoate ⇌ diphosphate(3-) + 7,8-dihydropteroate | intracellular | 2.5.1.15 | NWMN_0476 | -
2-amino-4-hydroxy-6-hydroxymethyl-7,8-dihydropteridine:4-aminobenzoate 2-amino-4-hydroxydihydropteridine-6-methenyltransferase | H2O + 7,8-dihydropteroate ⇌ 4-aminobenzoate + 2-amino-6-(hydroxymethyl)-7,8-dihydropteridin-4-ol | intracellular | 2.5.1.15 | NWMN_0476 | -
ATP:2-amino-4-hydroxy-6-hydroxymethyl-7,8-dihydropteridine 6'-pyrophosphotransferase | H(+) + 2-Amino-4-hydroxy-6-hydroxymethyl-7,8-dihydropteridine diphosphate + AMP ⇌ ATP + 2-amino-6-(hydroxymethyl)-7,8-dihydropteridin-4-ol | intracellular | 2.7.6.3 | NWMN_0478 | -
2-amino-4-hydroxy-6-(D-erythro-1,2,3-trihydroxypropyl)-7,8-dihydropteridine glycolaldehyde-lyase | 7,8-dihydroneopterin ⇌ glycolaldehyde + 2-amino-6-(hydroxymethyl)-7,8-dihydropteridin-4-ol | intracellular | 4.1.2.25 | NWMN_0477 | -
4-amino-4-deoxychorismate pyruvate-lyase | H(+) + pyruvate + 4-aminobenzoate ⇌ 4-amino-4-deoxychorismate(1-) | intracellular | 4.1.3.38 | NWMN_0684 | -
chorismate:L-glutamine aminotransferase | chorismate(2-) + L-glutamine zwitterion ⇌ 4-amino-4-deoxychorismate(1-) + L-glutamate | intracellular | 2.6.1.85 | NWMN_0682 or NWMN_0683 | -
Tetrahydrofolyl-[Glu](n):L-glutamate gamma-ligase (ADP-forming) | Tetrahydrofolyl-[Glu](n) + ATP + L-glutamate ⇌ Tetrahydrofolyl-[Glu](n) + ADP + phosphate | intracellular | 6.3.2.17 | NWMN_1557 | -
Tetrahydrofolate:L-glutamate gamma-ligase (ADP-forming) | ATP + (6S)-5,6,7,8-tetrahydrofolate + L-glutamate ⇌ a tetrahydrofolate-glutamate + ADP + phosphate | intracellular | 6.3.2.17 | NWMN_1557 | -
GTP 8,9-lyase (cyclic pyranopterin monophosphate-forming) | H2O + GTP ⇌ diphosphate(3-) + cyclic pyranopterin monophosphate hydrate | intracellular | 4.1.99.18 | NWMN_2168 or NWMN_2174 | -
R09395 | cyclic pyranopterin monophosphate hydrate + 2 a sulfur acceptor ⇌ Molybdopterin | intracellular | - | NWMN_2170 or NWMN_2171 | -
5,6,7,8-tetrahydrofolate:NADP+ oxidoreductase | 2 H(+) + 2 NADPH + folate ⇌ 2 NADP(+) + (6S)-5,6,7,8-tetrahydrofolate | intracellular | 1.5.1.3 | NWMN_1337 | -
7-aminomethyl-7-carbaguanine:NADP+ oxidoreductase | 3 H(+) + 7-cyano-7-deazaguanine + 2 NADPH ⇌ 7-ammoniomethyl-7-deazaguanine + 2 NADP(+) | intracellular | 1.7.1.13 | NWMN_0697 | -
7-carboxy-7-carbaguanine:ammonia ligase (ADP-forming) | H(+) + H2O + 7-cyano-7-deazaguanine + ADP + phosphate ⇌ NH4(+) + ATP + 7-carboxy-7-deazaguanine | intracellular | 6.3.4.20 | NWMN_0681 | -
6-carboxy-5,6,7,8-tetrahydropterin ammonia-lyase | H(+) + 6-carboxy-5,6,7,8-tetrahydropterin ⇌ NH4(+) + 7-carboxy-7-deazaguanine | intracellular | 4.3.99.3 | NWMN_0679 | -
2-Amino-4-hydroxy-6-(erythro-1,2,3-trihydroxypropyl) dihydropteridine triphosphate phosphohydrolase (alkaline optimum) | 3 H2O + 7,8-dihydroneopterin 3'-triphosphate(4-) ⇌ 2 H(+) + 3 phosphate + 7,8-dihydroneopterin | intracellular | 3.1.3.1 | NWMN_2526 | -
2-amino-4-hydroxy-6-(erythro-1,2,3-trihydroxypropyl) dihydropteridine triphosphate lyase | H(+) + triphosphate(4-) + 6-pyruvoyl-5,6,7,8-tetrahydropterin ⇌ H(+) + 7,8-dihydroneopterin 3'-triphosphate(4-) | intracellular | 4.2.3.12 | NWMN_0680 | -
7,8-dihydroneopterin 3'-triphosphate acetaldehyde-lyase (6-carboxy-5,6,7,8-tetrahydropterin and triphosphate-forming) | H(+) + H2O + 7,8-dihydroneopterin 3'-triphosphate(4-) ⇌ 2 H(+) + 6-carboxy-5,6,7,8-tetrahydropterin + triphosphate(4-) + acetaldehyde | intracellular | 4.1.2.50 | NWMN_0680 | -